Cardiolipin Biosynthesis CL(i-13:0/a-17:0/i-18:0/20:0) (SMP0421201)

Organism: Mus musculus
Category: Metabolite Pathway / Metabolic

Summary:
Cardiolipin (CL) is an important component of the inner mitochondrial membrane where it constitutes about 20% of the total lipid composition. It is essential for the optimal function of numerous enzymes that are involved in mitochondrial energy metabolism (Wikipedia). Cardiolipin biosynthesis occurs mainly in the mitochondria, but there also exists an alternative synthesis route for CDP-diacylglycerol that takes place in the endoplasmic reticulum. This second route may supplement this pathway. All membrane-localized enzymes are coloured dark green in the image. First, dihydroxyacetone phosphate (or glycerone phosphate) from glycolysis is used by the cytosolic enzyme glycerol-3-phosphate dehydrogenase [NAD(+)] to synthesize sn-glycerol 3-phosphate. Second, the mitochondrial outer membrane enzyme glycerol-3-phosphate acyltransferase esterifies an acyl-group to the sn-1 position of sn-glycerol 3-phosphate to form 1-acyl-sn-glycerol 3-phosphate (lysophosphatidic acid or LPA). Third, the enzyme 1-acyl-sn-glycerol-3-phosphate acyltransferase converts LPA into phosphatidic acid (PA or 1,2-diacyl-sn-glycerol 3-phosphate) by esterifying an acyl-group to the sn-2 position of the glycerol backbone. PA is then transferred to the inner mitochondrial membrane to continue cardiolipin synthesis. Fourth, magnesium-dependent phosphatidate cytidylyltransferase catalyzes the conversion of PA into CDP-diacylglycerol. Fifth, CDP-diacylglycerol--glycerol-3-phosphate 3-phosphatidyltransferase synthesizes phosphatidylglycerophosphate (PGP). Sixth, phosphatidylglycerophosphatase and protein-tyrosine phosphatase dephosphorylates PGP to form phosphatidylglycerol (PG). Last, cardiolipin synthase catalyzes the synthesis of cardiolipin by transferring a phosphatidyl group from a second CDP-diacylglycerol to PG. It requires a divalent metal cation cofactor.

References:
PMID 3027100, PMID 3755721, PMID 3015943, PMID 1721057, PMID 16682971, PMID 16141072